Transport, Inner Membrane in Heyndrickxia coagulans DSM 1 = ATCC 7050
Subsystem of KBase model GCF_000832905.1, a genome-scale metabolic model of Heyndrickxia coagulans DSM 1 = ATCC 7050. It holds 44 reactions and 50 genes.
The model file names no subsystems; reactions are grouped by the subsystem or pathway that their identifiers have in BiGG, VMH, KEGG or MetaCyc, so a group may be only a fragment of its pathway.

- H2O [cytosol] + ATP [cytosol] + Cbl [extracellular space] -> ADP [cytosol] + Phosphate [cytosol] + H+ [cytosol] + Cbl [cytosol]. Cob(1)alamin transport via ABC system (EC 3.6.3.33), encoded by BF29_RS09455 and BF29_RS09460 and BF29_RS09465.
- Phosphoenolpyruvate [cytosol] + GLUM [extracellular space] <-> Pyruvate [cytosol] + D-Glucosamine phosphate [cytosol]. D-glucosamine transport via PEP:Pyr PTS, encoded by ptsP.
- Phosphoenolpyruvate [cytosol] + D-Fructose [extracellular space] <-> Pyruvate [cytosol] + D-fructose-1-phosphate [cytosol]. D-fructose transport via PEP:Pyr PTS, encoded by ptsP and BF29_RS08010.
- Phosphoenolpyruvate [cytosol] + D-Mannitol [extracellular space] <-> Pyruvate [cytosol] + D-mannitol-1-phosphate [cytosol]. mannitol transport via PEP:Pyr PTS, encoded by ptsP.
- Phosphoenolpyruvate [cytosol] + Maltose [extracellular space] <-> Pyruvate [cytosol] + maltose-6-phosphate [cytosol]. maltose transport via PEP:Pyr PTS, encoded by ptsP.
- Phosphoenolpyruvate [cytosol] + Sucrose [extracellular space] <-> Pyruvate [cytosol] + 6-Phosphosucrose [cytosol]. sucrose transport via PEP:Pyr PTS, encoded by BF29_RS07275 and ptsP and BF29_RS09230.
- Phosphoenolpyruvate [cytosol] + Dulcose [extracellular space] <-> Pyruvate [cytosol] + Galactitol 1-phosphate [cytosol]. Galactitol transport via PEP:Pyr PTS, encoded by ptsP.
- Phosphoenolpyruvate [cytosol] + N-Acetyl-D-glucosamine [extracellular space] <-> Pyruvate [cytosol] + N-Acetyl-D-glucosamine 6-phosphate [cytosol]. N-Acetyl-D-glucosamine transport via PEP:Pyr PTS, encoded by ptsP.
- Phosphoenolpyruvate [cytosol] + Ursin [extracellular space] <-> Pyruvate [cytosol] + Arbutin-6P [cytosol]. arbutin transport via PEP:Pyr PTS, encoded by ptsP and BF29_RS08385.
- Phosphoenolpyruvate [cytosol] + Sorbitol [extracellular space] <-> Pyruvate [cytosol] + Sorbitol 6-phosphate [cytosol]. D-sorbitol transport via PEP:Pyr PTS, encoded by ptsP.
- Phosphoenolpyruvate [cytosol] + D-Mannose [extracellular space] <-> Pyruvate [cytosol] + D-mannose-6-phosphate [cytosol]. D-mannose transport via PEP:Pyr PTS, encoded by BF29_RS14810 or (BF29_RS14800 and ptsP and BF29_RS14805 and BF29_RS14795).
- D-Glucose [extracellular space] + Phosphoenolpyruvate [cytosol] <-> Pyruvate [cytosol] + D-glucose-6-phosphate [cytosol]. D-glucose transport via PEP:Pyr PTS, encoded by BF29_RS06115 or (ptsP and BF29_RS06115).
- Phosphoenolpyruvate [cytosol] + TRHL [extracellular space] <-> Pyruvate [cytosol] + Trehalose 6-phosphate [cytosol]. trehalose transport via PEP:Pyr PTS, encoded by ptsP and treP.
- H2O [cytosol] + ATP [cytosol] + Glycerol-3-phosphate [extracellular space] -> ADP [cytosol] + Phosphate [cytosol] + H+ [cytosol] + Glycerol-3-phosphate [cytosol]. ATP phosphohydrolase (glycerol-3-phosphate-importing) (EC 3.6.3.20, 7.6.2.j), encoded by BF29_RS10675 or BF29_RS10690 or BF29_RS10685 or BF29_RS10680.
- L-Glutamate [extracellular space] + Na+ [extracellular space] <-> L-Glutamate [cytosol] + Na+ [cytosol]. Na+/glutamate symport, encoded by BF29_RS09225.
- L-Arginine [extracellular space] + Ornithine [cytosol] <-> L-Arginine [cytosol] + Ornithine [extracellular space]. arginine/ornithine antiporter, encoded by BF29_RS15795 and BF29_RS06935.
- H2O [cytosol] + ATP [cytosol] + L-Methionine [extracellular space] -> ADP [cytosol] + Phosphate [cytosol] + L-Methionine [cytosol] + H+ [cytosol]. nonpolar-amino-acid-transporting ATPase (EC 3.6.3.22), encoded by BF29_RS10580 and BF29_RS10585.
- Succinate [extracellular space] + 2 H+ [extracellular space] <-> Succinate [cytosol] + 2 H+ [cytosol]. succinate transport via proton symport (2 H), encoded by dctA.
- H2O [cytosol] + ATP [cytosol] + Choline [extracellular space] -> ADP [cytosol] + Phosphate [cytosol] + H+ [cytosol] + Choline [cytosol]. choline transport via ABC system, encoded by BF29_RS14225 and BF29_RS14235 and BF29_RS14240 and BF29_RS14230.
- H2O [cytosol] + ATP [cytosol] + ethanesulfonate [extracellular space] -> ADP [cytosol] + Phosphate [cytosol] + H+ [cytosol] + ethanesulfonate [cytosol]. ethanesulfonate transport via ABC system, encoded by BF29_RS08640 and BF29_RS08625 and ssuC.
- H2O [cytosol] + ATP [cytosol] + Taurine [extracellular space] -> ADP [cytosol] + Phosphate [cytosol] + H+ [cytosol] + Taurine [cytosol]. ATP phosphohydrolase (taurine-importing) (EC 3.6.3.36, 3.A.1.17.-), encoded by BF29_RS08640 and BF29_RS08625 and ssuC.
- H2O [cytosol] + ATP [cytosol] + Spermidine [extracellular space] -> ADP [cytosol] + Phosphate [cytosol] + H+ [cytosol] + Spermidine [cytosol]. spermidine transport via ABC system (EC 3.6.3.31), encoded by BF29_RS13480 and BF29_RS13490 and BF29_RS13485 and BF29_RS13475.
- PAN [extracellular space] + Na+ [extracellular space] <-> PAN [cytosol] + Na+ [cytosol]. Pantothenate sodium symporter, encoded by panF.
- H2O [cytosol] + ATP [cytosol] + D-Methionine [extracellular space] -> ADP [cytosol] + Phosphate [cytosol] + H+ [cytosol] + D-Methionine [cytosol]. D-methionine transport via ABC system (EC 7.4.2.j), encoded by BF29_RS10580 and BF29_RS10585.
- H2O [cytosol] + ATP [cytosol] + Putrescine [extracellular space] -> ADP [cytosol] + Phosphate [cytosol] + H+ [cytosol] + Putrescine [cytosol]. putrescine transport via ABC system (EC 3.6.3.31), encoded by BF29_RS13480 and BF29_RS13490 and BF29_RS13485 and BF29_RS13475.
- H2O [cytosol] + ATP [cytosol] + L-Arabinose [extracellular space] -> ADP [cytosol] + Phosphate [cytosol] + H+ [cytosol] + L-Arabinose [cytosol]. L-arabinose transport via ABC system, encoded by BF29_RS15895.
- H2O [cytosol] + ATP [cytosol] + Amylotriose [extracellular space] -> ADP [cytosol] + Phosphate [cytosol] + H+ [cytosol] + Amylotriose [cytosol]. ATP phosphohydrolase (disaccharide-importing) (EC 3.6.3.18), encoded by BF29_RS14620 and BF29_RS09835 and BF29_RS14615 and BF29_RS09825 and BF29_RS09830 and BF29_RS14610.
- 2 H+ [extracellular space] + Fumarate [extracellular space] <-> 2 H+ [cytosol] + Fumarate [cytosol]. Fumarate transport via proton symport (2 H), encoded by dctA.
- H2O [cytosol] + ATP [cytosol] + Maltose [extracellular space] -> ADP [cytosol] + Phosphate [cytosol] + H+ [cytosol] + Maltose [cytosol]. Maltose-ABC transport (EC 3.6.3.18, 3.6.3.19, 3.A.1.1.-), encoded by BF29_RS15895 or (BF29_RS14620 and BF29_RS09835 and BF29_RS14615 and BF29_RS09825 and BF29_RS09830 and BF29_RS14610).
- H2O [cytosol] + ATP [cytosol] + Isethionate [extracellular space] -> ADP [cytosol] + Phosphate [cytosol] + H+ [cytosol] + Isethionate [cytosol]. Isethionate transport via ABC system, encoded by BF29_RS08640 and BF29_RS08625 and ssuC.
- H2O [cytosol] + ATP [cytosol] + butanesulfonate [extracellular space] -> ADP [cytosol] + Phosphate [cytosol] + H+ [cytosol] + butanesulfonate [cytosol]. butanesulfonate transport via ABC system, encoded by BF29_RS08640 and BF29_RS08625 and ssuC.
- H2O [cytosol] + ATP [cytosol] + BET [extracellular space] -> ADP [cytosol] + Phosphate [cytosol] + H+ [cytosol] + BET [cytosol]. Glycine betaine transport via ABC system (EC 3.A.1.12.-), encoded by opuFA or opuFB or opuFA.
- 2 H+ [extracellular space] + L-Malate [extracellular space] <-> 2 H+ [cytosol] + L-Malate [cytosol]. Malate transport via proton symport (2 H), encoded by dctA.
- Formate [extracellular space] + H+ [extracellular space] <-> Formate [cytosol] + H+ [cytosol]. formate transport in via proton symport, encoded by BF29_RS07040.
- H2O [cytosol] + ATP [cytosol] + L-Proline [extracellular space] -> ADP [cytosol] + Phosphate [cytosol] + H+ [cytosol] + L-Proline [cytosol]. nonpolar-amino-acid-transporting ATPase (EC 3.6.3.22), encoded by opuFB.
- Mn2+ [extracellular space] + H+ [extracellular space] -> Mn2+ [cytosol] + H+ [cytosol]. manganese transport in via proton symport (EC 2.A.55.-.-), encoded by BF29_RS02470.
- H2O [cytosol] + ATP [cytosol] + Carnitine [extracellular space] -> ADP [cytosol] + Phosphate [cytosol] + H+ [cytosol] + Carnitine [cytosol]. Carnitine-ABC transport, encoded by BF29_RS14225 and BF29_RS14235 and BF29_RS14240 and BF29_RS14230.
- H2O [cytosol] + ATP [cytosol] + crotonobetaine [extracellular space] -> ADP [cytosol] + Phosphate [cytosol] + H+ [cytosol] + crotonobetaine [cytosol]. Crotono-betaine ABC transport, encoded by opuFA.
- H2O [cytosol] + ATP [cytosol] + Sulfoacetate [extracellular space] -> ADP [cytosol] + Phosphate [cytosol] + H+ [cytosol] + Sulfoacetate [cytosol]. sulfoacetate transport via ABC system, encoded by BF29_RS08640 and BF29_RS08625 and ssuC.
- H2O [cytosol] + ATP [cytosol] + Maltohexaose [extracellular space] -> ADP [cytosol] + Phosphate [cytosol] + H+ [cytosol] + Maltohexaose [cytosol]. maltohexaose transport via ABC system, encoded by (BF29_RS14615 and BF29_RS09830) or (BF29_RS14610 and BF29_RS09835) or (BF29_RS14620 and BF29_RS09825).
- L-Aspartate [extracellular space] + 2 H+ [extracellular space] <-> L-Aspartate [cytosol] + 2 H+ [cytosol]. Aspartate transport via proton symport (2 H), encoded by dctA.
- H2O [cytosol] + ATP [cytosol] + methanesulfonate [extracellular space] -> ADP [cytosol] + Phosphate [cytosol] + H+ [cytosol] + methanesulfonate [cytosol]. methanesulfonate transport via ABC system, encoded by BF29_RS08640 and BF29_RS08625 and ssuC.
- H2O [cytosol] + ATP [cytosol] + L-Glutamine [extracellular space] -> ADP [cytosol] + Phosphate [cytosol] + L-Glutamine [cytosol] + H+ [cytosol]. ATP phosphohydrolase (polar-amino-acid-importing) (EC 3.6.3.21, 7.4.2.1), encoded by BF29_RS13745 and BF29_RS08740 and BF29_RS13740.
- H2O [cytosol] + ATP [cytosol] + D-Glucose [extracellular space] -> ADP [cytosol] + Phosphate [cytosol] + D-Glucose [cytosol] + H+ [cytosol]. D-Glucose-ABC transport (EC 7.5.2.-), encoded by BF29_RS15895.

Genes: BF29_RS09455, BF29_RS09460, BF29_RS09465, ptsP, BF29_RS08010, BF29_RS10675, BF29_RS10690, BF29_RS10685, BF29_RS10680, BF29_RS09225, BF29_RS15795, BF29_RS06935, BF29_RS10580, BF29_RS10585, dctA, BF29_RS14225, BF29_RS14235, BF29_RS14240, BF29_RS14230, BF29_RS07275, BF29_RS09230, BF29_RS08640, BF29_RS08625, ssuC, BF29_RS13480, BF29_RS13490, BF29_RS13485, BF29_RS13475, panF, BF29_RS08385, BF29_RS15895, BF29_RS14620, BF29_RS09835, BF29_RS14615, BF29_RS09825, BF29_RS09830, BF29_RS14610, BF29_RS14810, BF29_RS14800, BF29_RS14805, BF29_RS14795, opuFA, opuFB, BF29_RS07040, BF29_RS02470, BF29_RS06115, treP, BF29_RS13745, BF29_RS08740, BF29_RS13740